AGORA2 Escherichia coli TT12B: Purine catabolism
Organism: Escherichia coli TT12B
14 reactions and 15 genes.

1. 5aizc decarboxylase, EC 4.1.1.21
   5-amino-1-(5-phospho-D-ribosyl)imidazole-4-carboxylate + H+ -> 5-amino-1-(5-phospho-D-ribosyl)imidazole + CO2  (cytosol)
   Genes: (BC50_RS20680 and BC50_RS20675) or BC50_RS20680 or BC50_RS20675
   MetaNetX MNXR81638

2. Adenosine Deaminase, EC 3.5.4.4
   Adenosine + H2O + H+ -> Inosine + Ammonium  (cytosol)
   Genes: BC50_RS13415
   Rhea 24411; KEGG R01560; MetaNetX MNXR95432

3. Purine-Nucleoside Phosphorylase (Inosine), EC 2.4.2.1, 2.4.2.15
   Inosine + phosphate <-> Hypoxanthine + alpha-D-Ribose 1-phosphate  (cytosol)
   Genes: BC50_RS23535
   Rhea 27649; KEGG R01863; MetaNetX MNXR103347

4. Purine-Nucleoside Phosphorylase (Deoxyinosine), EC 2.4.2.1, 2.4.2.4
   Deoxyinosine + phosphate <-> 2-Deoxy-D-ribose 1-phosphate + Hypoxanthine  (cytosol)
   Genes: BC50_RS23535
   Rhea 27753; KEGG R02748; MetaNetX MNXR103348

5. Purine-Nucleoside Phosphorylase (Deoxyadenosine), EC 2.4.2.1
   2-deoxyadenosine + phosphate <-> 2-Deoxy-D-ribose 1-phosphate + Adenine  (cytosol)
   Genes: BC50_RS23535
   Rhea 27745; KEGG R02557; MetaNetX MNXR103344

6. Purine-Nucleoside Phosphorylase (Deoxyguanosine), EC 2.4.2.1, 2.4.2.4
   Deoxyguanosine + phosphate <-> 2-Deoxy-D-ribose 1-phosphate + Guanine  (cytosol)
   Genes: BC50_RS23535
   Rhea 27741; KEGG R01969; MetaNetX MNXR103346

7. Guanine Deaminase, EC 3.5.4.3
   Guanine + H2O + H+ -> Ammonium + Xanthine  (cytosol)
   Genes: BC50_RS07105
   Rhea 14668; KEGG R01676; MetaNetX MNXR100464

8. Xanthine phosphoribosyltransferase, reversible, EC 2.4.2.22, 2.4.2.8
   Diphosphate + Xanthosine 5-phosphate <-> 5-Phospho-alpha-D-ribose 1-diphosphate + Xanthine  (cytosol)
   Genes: BC50_RS22850 or BC50_RS22135
   MetaNetX MNXR70076

9. Xanthine:NAD+ Oxidoreductase, EC 1.17.1.4
   H2O + NAD+ + Xanthine -> H+ + NADH + Urate  (cytosol)
   Genes: BC50_RS21950 or (BC50_RS07175 and BC50_RS07180 and BC50_RS07185)
   MetaNetX MNXR5348

10. Purine-Nucleoside Phosphorylase (Guanosine), EC 2.4.2.1, 2.4.2.15
   Guanosine + phosphate <-> Guanine + alpha-D-Ribose 1-phosphate  (cytosol)
   Genes: BC50_RS23535
   Rhea 13236; KEGG R02147; MetaNetX MNXR103345

11. adenosine hydrolase, EC 3.2.2.8
   Adenosine + H2O -> Adenine + D-ribose  (cytosol)
   Genes: BC50_RS10490 or BC50_RS23315
   MetaNetX MNXR68287

12. 5-Nucleotidase (IMP), EC 3.1.3.5, 3.1.3.99
   H2O + IMP -> Inosine + phosphate  (cytosol)
   Genes: BC50_RS20905
   Rhea 27721; KEGG R01126; MetaNetX MNXR102030

13. ureidoglycolate dehydrogenase, EC 1.1.1.154
   NAD+ + (-)-Ureidoglycolate -> H+ + NADH + Oxalureate  (cytosol)
   Genes: BC50_RS20705
   MetaNetX MNXR5296

14. (S)-urdglyc[c]:nad[c]P+ oxidoreductase, EC 1.1.1.154
   NADP+ + (-)-Ureidoglycolate <-> H+ + NADPH + Oxalureate  (cytosol)
   Genes: BC50_RS20705
   MetaNetX MNXR6856